A KEGG organism pathway
Organism: Bacillus subtilis subsp. subtilis OH 131.1 (Prokaryotes > Bacteria > Bacilli > Bacillus) (part 2 of 2)
Genes are placed on KEGG's reference pathway by orthology. The organism may not use every step.

## Further reactions
* 2-Oxoglutarate <=> Succinyl-CoA. 2-Oxoglutarate + CoA + NAD+ <=> Succinyl-CoA + CO2 + NADH + H+ (R08549, EC 1.2.1.105). Catalysed by 2-oxoglutarate dehydrogenase E1 component: Q433_11530; dihydrolipoyl dehydrogenase: acoL, Q433_08365, Q433_13155; 2-oxoglutarate dehydrogenase E2 component (dihydrolipoamide succinyltransferase): Q433_11525.
* 4-Aminobutanoate <=> Succinate semialdehyde. 4-Aminobutanoate + 2-Oxoglutarate <=> Succinate semialdehyde + L-Glutamate (R01648, EC 2.6.1.19). Catalysed by 4-aminobutyrate aminotransferase / (S)-3-amino-2-methylpropionate transaminase / 5-aminovalerate transaminase: Q433_02320.
* L-Glutamyl-tRNA(Glu) <=> (S)-4-Amino-5-oxopentanoate. L-Glutamyl-tRNA(Glu) + NADPH + H+ <=> (S)-4-Amino-5-oxopentanoate + tRNA(Glu) + NADP+ (R04109, EC 1.2.1.70). Catalysed by glutamyl-tRNA reductase: Q433_15205.
* (S)-4-Amino-5-oxopentanoate <=> 5-Aminolevulinate. 5-Aminolevulinate <=> (S)-4-Amino-5-oxopentanoate (R02272, EC 5.4.3.8). Catalysed by glutamate-1-semialdehyde 2,1-aminomutase: Q433_04855, Q433_15180.
* 5-Aminolevulinate <=> Porphobilinogen. 2 5-Aminolevulinate <=> Porphobilinogen + 2 H2O (R00036, EC 4.2.1.24). Catalysed by porphobilinogen synthase: Q433_15185.
* Porphobilinogen <=> Hydroxymethylbilane. 4 Porphobilinogen + H2O <=> Hydroxymethylbilane + 4 Ammonia (R00084, EC 2.5.1.61). Catalysed by hydroxymethylbilane synthase: Q433_15195.
* Hydroxymethylbilane <=> Uroporphyrinogen III. Hydroxymethylbilane <=> Uroporphyrinogen III + H2O (R03165, EC 4.2.1.75). Catalysed by uroporphyrinogen-III synthase: Q433_06965, Q433_15190; uroporphyrinogen III methyltransferase / synthase: Q433_01965.
* Uroporphyrinogen III <=> Precorrin 2. 2 S-Adenosyl-L-methionine + Uroporphyrinogen III <=> 2 S-Adenosyl-L-homocysteine + Precorrin 2 (R03194, EC 2.1.1.107). Catalysed by uroporphyrin-III C-methyltransferase: Q433_08960; uroporphyrinogen III methyltransferase / synthase: Q433_01965.
* 3-Phospho-D-glycerate <=> 3-Phosphonooxypyruvate. 3-Phospho-D-glycerate + NAD+ <=> 3-Phosphonooxypyruvate + NADH + H+ (R01513, EC 1.1.1.95). Catalysed by D-3-phosphoglycerate dehydrogenase / 2-oxoglutarate reductase: Q433_10975, Q433_12580.
* Glycerone phosphate <=> Methylglyoxal. Glycerone phosphate <=> Methylglyoxal + Orthophosphate (R01016, EC 4.2.3.3). Catalysed by methylglyoxal synthase: Q433_12250.
* D-Ribose 5-phosphate <=> 5-Phospho-alpha-D-ribose 1-diphosphate. ATP + D-Ribose 5-phosphate <=> AMP + 5-Phospho-alpha-D-ribose 1-diphosphate (R01049, EC 2.7.6.1). Catalysed by ribose-phosphate pyrophosphokinase: Q433_00330.
* D-Lysine <=> 6-Amino-2-oxohexanoate. D-Lysine + 2-Oxo acid <=> 6-Amino-2-oxohexanoate + D-Amino acid (R02851, EC 2.6.1.21). Catalysed by D-alanine transaminase: Q433_05470.
* L-Serine <=> O-Acetyl-L-serine. L-Serine + Acetyl-CoA <=> O-Acetyl-L-serine + CoA (R00586, EC 2.3.1.30). Catalysed by serine O-acetyltransferase: Q433_00640.
* Hydrogen sulfide + O-Acetyl-L-serine <=> Acetate + L-Cysteine. O-Acetyl-L-serine + Hydrogen sulfide <=> L-Cysteine + Acetate (R00897, EC 2.5.1.47). Catalysed by cysteine synthase: Q433_00450, Q433_16265.
* L-Serine <=> 5,10-Methylenetetrahydromethanopterin. L-Serine + 5,6,7,8-Tetrahydromethanopterin <=> 5,10-Methylenetetrahydromethanopterin + Glycine + H2O (R09099, EC 2.1.2.1). Catalysed by glycine hydroxymethyltransferase: Q433_20285.
* 2-Phospho-D-glycerate <=> 3-Phospho-D-glycerate (R01518, EC 5.4.2.12). Catalysed by 2,3-bisphosphoglycerate-independent phosphoglycerate mutase: Q433_18570.
* alpha-D-Glucose 6-phosphate <=> beta-D-Fructose 6-phosphate (R02740, EC 5.3.1.9). Catalysed by glucose-6-phosphate isomerase: Q433_17155.
* 4-Hydroxybenzoate <=> Phenol. 4-Hydroxybenzoate <=> Phenol + CO2 (R01238, EC 4.1.1.61). Catalysed by vanillate/4-hydroxybenzoate decarboxylase subunit C: Q433_02170; flavin prenyltransferase: Q433_02165; vanillate/4-hydroxybenzoate decarboxylase subunit D: Q433_02175.
* Formate <=> CO2. Formate + NAD+ <=> H+ + CO2 + NADH (R00519, EC 1.17.1.9). Catalysed by formate dehydrogenase major subunit: Q433_06925, Q433_14665.
* 2,3-Dihydroxytoluene <=> 2-Hydroxy-6-keto-2,4-heptadienoate. 2,3-Dihydroxytoluene + Oxygen <=> 2-Hydroxy-6-keto-2,4-heptadienoate (R04089, EC 1.13.11.2). Catalysed by catechol 2,3-dioxygenase: Q433_04635.
* Formaldehyde <=> Formate. Formaldehyde + NAD+ + H2O <=> Formate + NADH + H+ (R00604, EC 1.2.1.46). Catalysed by glutathione-independent formaldehyde dehydrogenase: Q433_22170.
* S-(Hydroxymethyl)glutathione <=> S-Formylglutathione. S-(Hydroxymethyl)glutathione + NAD+ <=> S-Formylglutathione + NADH + H+ (R06983, EC 1.1.1.284). Catalysed by S-(hydroxymethyl)glutathione dehydrogenase / alcohol dehydrogenase: Q433_14505.
* D-Gluconic acid <=> 6-Phospho-D-gluconate. ATP + D-Gluconic acid <=> ADP + 6-Phospho-D-gluconate (R01737, EC 2.7.1.12). Catalysed by gluconokinase: Q433_22075.
* D-Gluconic acid <=> 2-Keto-D-gluconic acid. D-Gluconic acid + NADP+ <=> 2-Keto-D-gluconic acid + NADPH + H+ (R01739, EC 1.1.1.215). Catalysed by glyoxylate/hydroxypyruvate/2-ketogluconate reductase: Q433_18985.
* 2-Dehydro-3-deoxy-D-gluconate <=> (4S)-4,6-Dihydroxy-2,5-dioxohexanoate. 2-Dehydro-3-deoxy-D-gluconate + NAD+ <=> (4S)-4,6-Dihydroxy-2,5-dioxohexanoate + NADH + H+ (R01542, EC 1.1.1.127). Catalysed by 2-dehydro-3-deoxy-D-gluconate 5-dehydrogenase: Q433_12070.
* L-Aspartate 4-semialdehyde <=> (2S,4S)-4-Hydroxy-2,3,4,5-tetrahydrodipicolinate. L-Aspartate 4-semialdehyde + Pyruvate <=> (2S,4S)-4-Hydroxy-2,3,4,5-tetrahydrodipicolinate + H2O (R10147, EC 4.3.3.7). Catalysed by 4-hydroxy-tetrahydrodipicolinate synthase: Q433_09550.
* 3-Hydroxypimeloyl-CoA <=> 3-Oxopimeloyl-CoA. 3-Hydroxypimeloyl-CoA + NAD+ <=> 3-Oxopimeloyl-CoA + NADH + H+ (R05305, EC 1.1.1.35). Catalysed by 3-hydroxyacyl-CoA dehydrogenase: Q433_17985.
* 3-Oxopimeloyl-CoA <=> Glutaryl-CoA. 3-Oxopimeloyl-CoA + CoA <=> Glutaryl-CoA + Acetyl-CoA (R05586, EC 2.3.1.16). Catalysed by acetyl-CoA acyltransferase: Q433_17980.
* Xanthine <=> Urate. Xanthine + NAD+ + H2O <=> Urate + NADH + H+ (R02103, EC 1.17.1.4). Catalysed by xanthine dehydrogenase molybdenum-binding subunit: Q433_17775; xanthine dehydrogenase FAD-binding subunit: Q433_17780; xanthine dehydrogenase iron-sulfur-binding subunit: Q433_17770.
* Urate <=> 5-Hydroxyisourate. Urate + Oxygen + H2O <=> 5-Hydroxyisourate + Hydrogen peroxide (R02106, EC 1.7.3.3). Catalysed by urate oxidase / 2-oxo-4-hydroxy-4-carboxy-5-ureidoimidazoline decarboxylase: Q433_17750.
* 5-Hydroxyisourate <=> 5-Hydroxy-2-oxo-4-ureido-2,5-dihydro-1H-imidazole-5-carboxylate. 5-Hydroxyisourate + H2O <=> 5-Hydroxy-2-oxo-4-ureido-2,5-dihydro-1H-imidazole-5-carboxylate (R06601, EC 3.5.2.17). Catalysed by 5-hydroxyisourate hydrolase: Q433_17755.
* 5-Hydroxy-2-oxo-4-ureido-2,5-dihydro-1H-imidazole-5-carboxylate <=> (S)-Allantoin. 5-Hydroxy-2-oxo-4-ureido-2,5-dihydro-1H-imidazole-5-carboxylate <=> (S)-Allantoin + CO2 (R06604, EC 4.1.1.97). Catalysed by urate oxidase / 2-oxo-4-hydroxy-4-carboxy-5-ureidoimidazoline decarboxylase: Q433_17750.
* (S)-Allantoin <=> Allantoate. (S)-Allantoin + H2O <=> Allantoate (R02425, EC 3.5.2.5). Catalysed by allantoinase: Q433_17730.
* Urea <=> HCO3- + Ammonia. Urea + 2 H2O <=> HCO3- + 2 Ammonia (R13420, EC 3.5.1.5). Catalysed by urease subunit alpha: ureC (Q433_20110); urease subunit beta: Q433_20115; urease subunit gamma: Q433_20120.
* Ammonia <=> L-Glutamine. ATP + L-Glutamate + Ammonia <=> ADP + Orthophosphate + L-Glutamine (R00253, EC 6.3.1.2). Catalysed by glutamine synthetase: Q433_09935.
* Allantoate <=> (S)-Ureidoglycine. Allantoate + H2O <=> (S)-Ureidoglycine + Ammonia + CO2 (R02423, EC 3.5.3.9). Catalysed by allantoate deiminase: Q433_17800.
* 1,3,7-Trimethyluric acid <=> 3,6,8-Trimethylallantoin. 1,3,7-Trimethyluric acid + Oxygen + 2 H2O <=> 3,6,8-Trimethylallantoin + CO2 + Hydrogen peroxide (R07981, EC 1.7.3.3). Catalysed by urate oxidase / 2-oxo-4-hydroxy-4-carboxy-5-ureidoimidazoline decarboxylase: Q433_17750.
* 3'-Phosphoadenylyl sulfate <=> Adenylyl sulfate. 3'-Phosphoadenylyl sulfate + H2O <=> Adenylyl sulfate + Orthophosphate (R00508, EC 3.1.3.7). Catalysed by bifunctional oligoribonuclease and PAP phosphatase NrnA: Q433_15860.
* O-Succinyl-L-homoserine + Hydrogen sulfide <=> L-Homocysteine + Succinate (R01288, EC 2.5.1.48). Catalysed by cystathionine gamma-synthase: Q433_06715.
* D-Glucose 1-phosphate <=> UDP-glucose. UTP + D-Glucose 1-phosphate <=> Diphosphate + UDP-glucose (R00289, EC 2.7.7.9). Catalysed by UTP--glucose-1-phosphate uridylyltransferase: Q433_10745, Q433_16740, Q433_19540.
* UDP-glucose <=> UDP-glucuronate. UDP-glucose + H2O + 2 NAD+ <=> UDP-glucuronate + 2 NADH + 2 H+ (R00286, EC 1.1.1.22). Catalysed by UDPglucose 6-dehydrogenase: Q433_16750, Q433_19475, Q433_19875.
* Ethanol <=> Acetaldehyde. Ethanol + NADP+ <=> Acetaldehyde + NADPH + H+ (R00746, EC 1.1.1.2). Catalysed by alcohol dehydrogenase (NADP+): Q433_14530.
* Ethanol <=> Acetaldehyde. Ethanol + NAD+ <=> Acetaldehyde + NADH + H+ (R00754, EC 1.1.1.1). Catalysed by S-(hydroxymethyl)glutathione dehydrogenase / alcohol dehydrogenase: Q433_14505.
* D-Fructose 1-phosphate <=> Glycerone phosphate. D-Fructose 1-phosphate <=> Glycerone phosphate + D-Glyceraldehyde (R02568, EC 4.1.2.13). Catalysed by fructose-bisphosphate aldolase, class II: Q433_20410.
* alpha-D-Glucose <=> beta-D-Glucose (R01602, EC 5.1.3.3). Catalysed by aldose 1-epimerase: Q433_10850.
* beta-D-Glucose <=> D-Glucono-1,5-lactone. beta-D-Glucose + NAD+ <=> D-Glucono-1,5-lactone + NADH + H+ (R01520, EC 1.1.1.47). Catalysed by glucose 1-dehydrogenase: Q433_01720, Q433_02335.
* beta-D-Glucose <=> D-Glucono-1,5-lactone. beta-D-Glucose + NADP+ <=> D-Glucono-1,5-lactone + NADPH + H+ (R01521, EC 1.1.1.47). Catalysed by glucose 1-dehydrogenase: Q433_01720, Q433_02335.
* beta-D-Glucose <=> beta-D-Glucose 6-phosphate. ATP + beta-D-Glucose <=> ADP + beta-D-Glucose 6-phosphate (R01600, EC 2.7.1.2). Catalysed by glucokinase: Q433_13600.
* alpha-D-Glucose <=> alpha-D-Glucose 6-phosphate. ATP + alpha-D-Glucose <=> ADP + alpha-D-Glucose 6-phosphate (R01786, EC 2.7.1.2). Catalysed by glucokinase: Q433_13600.
* D-Glucose 1-phosphate <=> alpha-D-Glucose 6-phosphate (R00959, EC 5.4.2.2). Catalysed by phosphoglucomutase: Q433_05290.
* Butanoyl-CoA <=> Crotonoyl-CoA. Butanoyl-CoA + FAD <=> FADH2 + Crotonoyl-CoA (R01175, EC 1.3.8.1). Catalysed by butyryl-CoA dehydrogenase: Q433_20440.
* myo-Inositol <=> 2,4,6/3,5-Pentahydroxycyclohexanone. myo-Inositol + NAD+ <=> 2,4,6/3,5-Pentahydroxycyclohexanone + NADH + H+ (R01183, EC 1.1.1.18). Catalysed by myo-inositol 2-dehydrogenase / D-chiro-inositol 1-dehydrogenase: Q433_14975, Q433_21915.
* 2,4,6/3,5-Pentahydroxycyclohexanone <=> 3D-3,5/4-Trihydroxycyclohexane-1,2-dione. 2,4,6/3,5-Pentahydroxycyclohexanone <=> 3D-3,5/4-Trihydroxycyclohexane-1,2-dione + H2O (R02782, EC 4.2.1.44). Catalysed by inosose dehydratase: Q433_21925.
* 3D-3,5/4-Trihydroxycyclohexane-1,2-dione <=> 5-Deoxy-D-glucuronate. 3D-3,5/4-Trihydroxycyclohexane-1,2-dione + H2O <=> 5-Deoxy-D-glucuronate (R08603, EC 3.7.1.22). Catalysed by 3D-(3,5/4)-trihydroxycyclohexane-1,2-dione acylhydrolase (decyclizing): Q433_21930.
* 5-Deoxy-D-glucuronate <=> 2-Deoxy-5-keto-D-gluconic acid (R08503, EC 5.3.1.30). Catalysed by 5-deoxy-glucuronate isomerase: Q433_21940.
* 2-Deoxy-5-keto-D-gluconic acid <=> 2-Deoxy-5-keto-D-gluconic acid 6-phosphate. 2-Deoxy-5-keto-D-gluconic acid + ATP <=> 2-Deoxy-5-keto-D-gluconic acid 6-phosphate + ADP (R05661, EC 2.7.1.92). Catalysed by 5-dehydro-2-deoxygluconokinase: Q433_21935.
* 2-Deoxy-5-keto-D-gluconic acid 6-phosphate <=> Glycerone phosphate. 2-Deoxy-5-keto-D-gluconic acid 6-phosphate <=> 3-Oxopropanoate + Glycerone phosphate (R05378, EC 4.1.2.29). Catalysed by 6-phospho-5-dehydro-2-deoxy-D-gluconate aldolase: Q433_21900.
* Benzoyl phosphate <=> Benzoate. Benzoyl phosphate + H2O <=> Benzoate + Orthophosphate (R01421, EC 3.6.1.7). Catalysed by acylphosphatase: Q433_04310.
* D-Glucuronate <=> D-Fructuronate (R01482, EC 5.3.1.12). Catalysed by glucuronate isomerase: Q433_07015.
* L-Homoserine <=> O-Phospho-L-homoserine. ATP + L-Homoserine <=> ADP + O-Phospho-L-homoserine (R01771, EC 2.7.1.39). Catalysed by homoserine kinase: Q433_17640.
* O-Phospho-L-homoserine <=> L-Threonine. O-Phospho-L-homoserine + H2O <=> L-Threonine + Orthophosphate (R01466, EC 4.2.3.1). Catalysed by threonine synthase: Q433_17645.
* L-Homoserine <=> L-Aspartate 4-semialdehyde. L-Homoserine + NAD+ <=> L-Aspartate 4-semialdehyde + NADH + H+ (R01773, EC 1.1.1.3). Catalysed by homoserine dehydrogenase: Q433_17650.
* L-Homoserine <=> L-Aspartate 4-semialdehyde. L-Homoserine + NADP+ <=> L-Aspartate 4-semialdehyde + NADPH + H+ (R01775, EC 1.1.1.3). Catalysed by homoserine dehydrogenase: Q433_17650.
* L-Homoserine <=> O-Succinyl-L-homoserine. Succinyl-CoA + L-Homoserine <=> CoA + O-Succinyl-L-homoserine (R01777, EC 2.3.1.46). Catalysed by homoserine O-succinyltransferase/O-acetyltransferase: Q433_11930.
* Digalacturonate <=> D-Galacturonate. Digalacturonate + H2O <=> 2 D-Galacturonate (R07413, EC 3.2.1.67). Catalysed by galacturan 1,4-alpha-galacturonidase: Q433_04010.
* Pectate <=> 4-(4-Deoxy-alpha-D-gluc-4-enuronosyl)-D-galacturonate. Pectate <=> 4-(4-Deoxy-alpha-D-gluc-4-enuronosyl)-D-galacturonate + Pectate (R02361, EC 4.2.2.2). Catalysed by pectate lyase: Q433_04265; pectate lyase C: Q433_19135.
* L-Rhamnose <=> L-Rhamnulose (R02437, EC 5.3.1.14). Catalysed by L-rhamnose isomerase: Q433_17045.
* L-Rhamnulose <=> L-Rhamnulose 1-phosphate. ATP + L-Rhamnulose <=> ADP + L-Rhamnulose 1-phosphate (R03014, EC 2.7.1.5). Catalysed by rhamnulokinase: Q433_17055.
* (S)-Lactate <=> Pyruvate. (S)-Lactate + NAD+ <=> Pyruvate + NADH + H+ (R00703, EC 1.1.1.27). Catalysed by L-lactate dehydrogenase: ldh (Q433_01845).
* 4-Hydroxyphenylacetate <=> 3,4-Dihydroxyphenylacetate. 4-Hydroxyphenylacetate + Oxygen + NADH + H+ <=> 3,4-Dihydroxyphenylacetate + NAD+ + H2O (R02698, EC 1.14.14.9). Catalysed by 4-hydroxyphenylacetate 3-monooxygenase: Q433_11010.
* N-Succinyl-LL-2,6-diaminoheptanedioate <=> LL-2,6-Diaminoheptanedioate. N-Succinyl-LL-2,6-diaminoheptanedioate + H2O <=> Succinate + LL-2,6-Diaminoheptanedioate (R02734, EC 3.5.1.18). Catalysed by succinyl-diaminopimelate desuccinylase: Q433_16270.
* LL-2,6-Diaminoheptanedioate <=> meso-2,6-Diaminoheptanedioate (R02735, EC 5.1.1.7). Catalysed by diaminopimelate epimerase: Q433_17600.
* meso-2,6-Diaminoheptanedioate <=> L-Lysine. meso-2,6-Diaminoheptanedioate <=> L-Lysine + CO2 (R00451, EC 4.1.1.20). Catalysed by diaminopimelate decarboxylase: Q433_12760.
* 4-Hydroxy-3-methoxy-benzaldehyde <=> Vanillate. 4-Hydroxy-3-methoxy-benzaldehyde + NAD+ + H2O <=> Vanillate + NADH + H+ (R05699, EC 1.2.1.67). Catalysed by vanillin dehydrogenase: Q433_04140.
* D-Fructose <=> D-Fructose 1-phosphate. Protein N(pi)-phospho-L-histidine + D-Fructose <=> Protein histidine + D-Fructose 1-phosphate (R03232, EC 2.7.1.202). Catalysed by fructose PTS system EIIBC or EIIC component: Q433_08245.
* 2-Carboxy-2,5-dihydro-5-oxofuran-2-acetate <=> 2-Oxo-2,3-dihydrofuran-5-acetate. 2-Carboxy-2,5-dihydro-5-oxofuran-2-acetate <=> 2-Oxo-2,3-dihydrofuran-5-acetate + CO2 (R03470, EC 4.1.1.44). Catalysed by 4-carboxymuconolactone decarboxylase: Q433_21190.
* D-Allose 6-phosphate <=> D-Allulose 6-phosphate (R09030, EC 5.3.1.6). Catalysed by ribose 5-phosphate isomerase B: Q433_20295.
* 3-Hydroxy-3-(4-methylpent-3-en-1-yl)glutaryl-CoA <=> 7-Methyl-3-oxo-6-octenoyl-CoA. 3-Hydroxy-3-(4-methylpent-3-en-1-yl)glutaryl-CoA <=> 7-Methyl-3-oxo-6-octenoyl-CoA + Acetate (R08090, EC 4.1.3.4). Catalysed by hydroxymethylglutaryl-CoA lyase: Q433_10770.
* 7-Methyl-3-oxo-6-octenoyl-CoA <=> 5-Methylhex-4-enoyl-CoA + Acetyl-CoA. 7-Methyl-3-oxo-6-octenoyl-CoA + CoA <=> 5-Methylhex-4-enoyl-CoA + Acetyl-CoA (R08091, EC 2.3.1.16). Catalysed by acetyl-CoA acyltransferase: Q433_17980.
* 5-Methyl-3-oxo-4-hexenoyl-CoA <=> 3-Methylcrotonyl-CoA. 5-Methyl-3-oxo-4-hexenoyl-CoA + CoA <=> 3-Methylcrotonyl-CoA + Acetyl-CoA (R08095, EC 2.3.1.16). Catalysed by acetyl-CoA acyltransferase: Q433_17980.
* O-Phospho-L-serine <=> 3-Phosphonooxypyruvate. O-Phospho-L-serine + 2-Oxoglutarate <=> 3-Phosphonooxypyruvate + L-Glutamate (R04173, EC 2.6.1.52). Catalysed by phosphoserine aminotransferase: Q433_05670.
* 2,3,4,5-Tetrahydrodipicolinate <=> (2S,4S)-4-Hydroxy-2,3,4,5-tetrahydrodipicolinate. 2,3,4,5-Tetrahydrodipicolinate + NAD+ + H2O <=> (2S,4S)-4-Hydroxy-2,3,4,5-tetrahydrodipicolinate + NADH + H+ (R04198, EC 1.17.1.8). Catalysed by 4-hydroxy-tetrahydrodipicolinate reductase: Q433_12255.
* 2,3,4,5-Tetrahydrodipicolinate <=> (2S,4S)-4-Hydroxy-2,3,4,5-tetrahydrodipicolinate. 2,3,4,5-Tetrahydrodipicolinate + NADP+ + H2O <=> (2S,4S)-4-Hydroxy-2,3,4,5-tetrahydrodipicolinate + NADPH + H+ (R04199, EC 1.17.1.8). Catalysed by 4-hydroxy-tetrahydrodipicolinate reductase: Q433_12255.
* N-Succinyl-LL-2,6-diaminoheptanedioate <=> N-Succinyl-2-L-amino-6-oxoheptanedioate. N-Succinyl-LL-2,6-diaminoheptanedioate + 2-Oxoglutarate <=> N-Succinyl-2-L-amino-6-oxoheptanedioate + L-Glutamate (R04475, EC 2.6.1.17). Catalysed by acetylornithine/N-succinyldiaminopimelate aminotransferase: argD (Q433_06340).
* 3-Sulfocatechol <=> 2-Hydroxymuconate. 3-Sulfocatechol + Oxygen + H2O <=> 2-Hydroxymuconate + Sulfite (R07795, EC 1.13.11.2). Catalysed by catechol 2,3-dioxygenase: Q433_04635.
* Parathion <=> Paraoxon. Parathion + [Reduced NADPH---hemoprotein reductase] + Oxygen <=> Paraoxon + [Oxidized NADPH---hemoprotein reductase] + Sulfur + H2O (R05259, EC 1.14.14.1). Catalysed by cytochrome P450 / NADPH-cytochrome P450 reductase: Q433_04075, Q433_14610.
* Chloroacetaldehyde <=> Chloroacetic acid. Chloroacetaldehyde + NAD+ + H2O <=> Chloroacetic acid + NADH + H+ (R05286, EC 1.2.1.3). Catalysed by aldehyde dehydrogenase (NAD+): Q433_11500, Q433_20915, Q433_21395, Q433_22000.
* Chloroacetic acid <=> Glycolate. Chloroacetic acid + H2O <=> Glycolate + Hydrochloric acid (R05287, EC 3.8.1.2). Catalysed by 2-haloacid dehalogenase: Q433_04130.
* trans-3-Chloro-2-propene-1-ol <=> trans-3-Chloroallyl aldehyde. trans-3-Chloro-2-propene-1-ol + NAD+ <=> trans-3-Chloroallyl aldehyde + NADH + H+ (R05233, EC 1.1.1.1). Catalysed by S-(hydroxymethyl)glutathione dehydrogenase / alcohol dehydrogenase: Q433_14505.
* trans-3-Chloroallyl aldehyde <=> trans-3-Chloroacrylic acid. trans-3-Chloroallyl aldehyde + H2O <=> trans-3-Chloroacrylic acid + 2 H+ (R05237, EC 1.2.1.3). Catalysed by aldehyde dehydrogenase (NAD+): Q433_11500, Q433_20915, Q433_21395, Q433_22000.
* cis-3-Chloro-2-propene-1-ol <=> cis-3-Chloroallyl aldehyde. cis-3-Chloro-2-propene-1-ol + NAD+ <=> cis-3-Chloroallyl aldehyde + NADH + H+ (R05234, EC 1.1.1.1). Catalysed by S-(hydroxymethyl)glutathione dehydrogenase / alcohol dehydrogenase: Q433_14505.
* cis-3-Chloroallyl aldehyde <=> cis-3-Chloroacrylic acid. cis-3-Chloroallyl aldehyde + H2O <=> cis-3-Chloroacrylic acid + 2 H+ (R05238, EC 1.2.1.3). Catalysed by aldehyde dehydrogenase (NAD+): Q433_11500, Q433_20915, Q433_21395, Q433_22000.
* 3-Vinylcatechol <=> 2-Hydroxy-6-oxoocta-2,4,7-trienoate. 3-Vinylcatechol + Oxygen <=> 2-Hydroxy-6-oxoocta-2,4,7-trienoate (R05404, EC 1.13.11.2). Catalysed by catechol 2,3-dioxygenase: Q433_04635.
* Benzoylacetyl-CoA <=> Benzoyl-CoA. Benzoylacetyl-CoA + CoA <=> Benzoyl-CoA + Acetyl-CoA (R05506, EC 2.3.1.16). Catalysed by acetyl-CoA acyltransferase: Q433_17980.
* 4-Chlorocatechol <=> 5-Chloro-2-hydroxymuconic semialdehyde. 4-Chlorocatechol + Oxygen <=> 5-Chloro-2-hydroxymuconic semialdehyde (R05406, EC 1.13.11.2). Catalysed by catechol 2,3-dioxygenase: Q433_04635.
* D-Mannonate <=> 2-Dehydro-3-deoxy-D-gluconate. D-Mannonate <=> 2-Dehydro-3-deoxy-D-gluconate + H2O (R05606, EC 4.2.1.8). Catalysed by mannonate dehydratase: Q433_07035.
* 1-Hydroxymethylnaphthalene <=> 1-Naphthaldehyde. 1-Hydroxymethylnaphthalene + NAD+ <=> 1-Naphthaldehyde + NADH + H+ (R06917, EC 1.1.1.1). Catalysed by S-(hydroxymethyl)glutathione dehydrogenase / alcohol dehydrogenase: Q433_14505.
* (2-Naphthyl)methanol <=> 2-Naphthaldehyde. (2-Naphthyl)methanol + NAD+ <=> 2-Naphthaldehyde + NADH + H+ (R06927, EC 1.1.1.1). Catalysed by S-(hydroxymethyl)glutathione dehydrogenase / alcohol dehydrogenase: Q433_14505.
* 3-Hydroxy-5-oxohexanoate <=> 3-Hydroxy-5-oxohexanoyl-CoA. 3-Hydroxy-5-oxohexanoate + Acetyl-CoA <=> 3-Hydroxy-5-oxohexanoyl-CoA + Acetate (R07832, EC 2.8.3.8). Catalysed by acetate CoA/acetoacetate CoA-transferase alpha subunit: Q433_11745; acetate CoA/acetoacetate CoA-transferase beta subunit: Q433_11740.
* 1D-chiro-Inositol <=> 1-Keto-D-chiro-inositol. 1D-chiro-Inositol + NAD+ <=> 1-Keto-D-chiro-inositol + NADH + H+ (R09951, EC 1.1.1.369). Catalysed by myo-inositol 2-dehydrogenase / D-chiro-inositol 1-dehydrogenase: Q433_14975, Q433_21915.
* 1-Keto-D-chiro-inositol <=> 2,4,6/3,5-Pentahydroxycyclohexanone (R09952, EC 5.3.99.11). Catalysed by 2-keto-myo-inositol isomerase: Q433_21905.
* scyllo-Inositol <=> 2,4,6/3,5-Pentahydroxycyclohexanone. scyllo-Inositol + NAD+ <=> 2,4,6/3,5-Pentahydroxycyclohexanone + NADH + H+ (R09953, EC 1.1.1.370). Catalysed by scyllo-inositol 2-dehydrogenase (NAD+): Q433_06135.
* scyllo-Inositol <=> 2,4,6/3,5-Pentahydroxycyclohexanone. scyllo-Inositol + NADP+ <=> 2,4,6/3,5-Pentahydroxycyclohexanone + NADPH + H+ (R09954, EC 1.1.1.371, 1.1.1.-). Catalysed by scyllo-inositol 2-dehydrogenase (NADP+): Q433_18400; scyllo-inositol 2-dehydrogenase (NADP+): Q433_17040.
* Methanesulfonic acid <=> Sulfite. Methanesulfonic acid + Reduced FMN + Oxygen <=> FMN + Sulfite + H2O + Formaldehyde (R10206, EC 1.14.14.34, 1.14.14.5). Catalysed by alkanesulfonate monooxygenase: Q433_05040.
* 3,24-Dioxocholest-4-en-26-oyl-CoA <=> 3-Oxochol-4-en-24-oyl-CoA. 3,24-Dioxocholest-4-en-26-oyl-CoA + CoA <=> 3-Oxochol-4-en-24-oyl-CoA + Propanoyl-CoA (R13467, EC 2.3.1.16). Catalysed by acetyl-CoA acyltransferase: Q433_17980.
* 3,22-Dioxochol-4-en-24-oyl-CoA <=> 3-Oxopregnene-20-carboxyl-CoA. 3,22-Dioxochol-4-en-24-oyl-CoA + CoA <=> 3-Oxopregnene-20-carboxyl-CoA + Acetyl-CoA (R13471, EC 2.3.1.16). Catalysed by acetyl-CoA acyltransferase: Q433_17980.
* 3-[(3aS,4S,5R,7aS)-5-Hydroxy-7a-methyl-1-oxooctahydro-1H-inden-4-yl]-3-oxopropanoyl-CoA <=> (3aS,4S,5R,7aS)-5-Hydroxy-7a-methyl-1-oxooctahydro-1H-indene-4-carboxyl-CoA + Acetyl-CoA. 3-[(3aS,4S,5R,7aS)-5-Hydroxy-7a-methyl-1-oxooctahydro-1H-inden-4-yl]-3-oxopropanoyl-CoA + CoA <=> (3aS,4S,5R,7aS)-5-Hydroxy-7a-methyl-1-oxooctahydro-1H-indene-4-carboxyl-CoA + Acetyl-CoA (R13479, EC 2.3.1.16). Catalysed by acetyl-CoA acyltransferase: Q433_17980.
* 9-Carboxy-6-methyl-3,7-dioxononanoyl-CoA <=> 7-Carboxy-4-methyl-5-oxoheptanoyl-CoA. 9-Carboxy-6-methyl-3,7-dioxononanoyl-CoA + CoA <=> 7-Carboxy-4-methyl-5-oxoheptanoyl-CoA + Acetyl-CoA (R13483, EC 2.3.1.16). Catalysed by acetyl-CoA acyltransferase: Q433_17980.

## Other genes on the map
* Q433_12065: 5-keto-4-deoxyuronate isomerase [K01815; EC 5.3.1.17]

This pathway is Microbial metabolism in diverse environments - Bacillus subtilis subsp. subtilis OH 131.1.
KEGG pathway bsus01120

## Modules complete in this genome
* Formaldehyde assimilation, ribulose monophosphate pathway (M00345)
* Pentose phosphate pathway (Pentose phosphate cycle) (M00004)
* Pentose phosphate pathway, oxidative phase, glucose-6P => ribulose-5P (M00006)
* Pentose phosphate pathway, non-oxidative phase, fructose-6P => ribose-5P (M00007)
* Assimilatory sulfate reduction, sulfate => H2S (M00176)
* Assimilatory nitrate reduction, nitrate => ammonia (M00531)
* Galacturonate degradation, bacteria, galacturonate => pyruvate + glyceraldehyde-3P (M00631)
* Phosphate acetyltransferase-acetate kinase pathway, acetyl-CoA => acetate (M00579)
* Methylcitrate cycle (M00982)
